AGORA2 Streptococcus pneumoniae GA56113: genome-scale metabolic model of Streptococcus pneumoniae GA56113 (version 2.01)
AGORA2 reconstructs the metabolism of human-associated microbes: drafts from KBase/ModelSEED refined with the DEMETER pipeline (Heinken et al. 2023, PMID 36658342).

The model has 1117 reactions, 961 metabolites and 633 genes. Metabolites by compartment: cytosol 817, extracellular space 144.

Subsystems (reactions, genes):
- Exchange/demand reaction: 157, 109
- Transport, extracellular: 143, 119
- Glycerophospholipid metabolism: 123, 16
- Fatty acid synthesis: 103, 4
- Nucleotide interconversion: 54, 25
- Cell wall biosynthesis: 51, 20
- Glycolysis/gluconeogenesis: 30, 28
- Folate metabolism: 23, 17
- Valine, leucine, and isoleucine metabolism: 22, 12
- Pyrimidine synthesis: 22, 15
- Ubiquinone and other terpenoid-quinone biosynthesis: 21, 1
- Methionine and cysteine metabolism: 20, 21
- Starch and sucrose metabolism: 19, 7
- Peptide metabolism: 18, 2
- Pentose phosphate pathway: 18, 16
- Pyruvate metabolism: 15, 18
- Arginine and proline metabolism: 14, 10
- Aminosugar metabolism: 14, 16
- Glycine, serine, alanine, and threonine metabolism: 12, 10
- Vitamin B12 metabolism: 11, 1
- Purine synthesis: 11, 10
- Vitamin B2 metabolism: 11, 9
- Phenylalanine metabolism: 11, 13
- NAD metabolism: 11, 9
- Galactose metabolism: 10, 12
- CoA synthesis: 9, 8
- Alanine and aspartate metabolism: 9, 11
- Terpenoid backbone biosynthesis: 9, 1
- Thiamine metabolism: 9, 12
- Lysine metabolism: 8, 8
- Tryptophan metabolism: 8, 11
- Plant polysaccharide degradation: 8, 1
- Purine catabolism: 7, 6
- Heme synthesis: 7, 2
- Pyrimidine catabolism: 7, 7
- Fructose and mannose metabolism: 7, 7
- Pentose and glucuronate interconversions: 6, 4
- Glutamate metabolism: 6, 5
- Glutathione metabolism: 5, 3
- Drug metabolism: 5, 3
- Squalene and cholesterol synthesis: 5, 5
- Propanoate metabolism: 4, 5
- Nucleotide salvage pathway: 4, 4
- Reactions with no subsystem: 4, 5
- Urea cycle: 4, 2
- Vitamin B6 metabolism: 3, 4
- Tetrahydrobiopterin metabolism: 3, 2
- Cholesterol metabolism: 3, 2
- Hyaluronan metabolism: 3, 0
- Inositol phosphate metabolism: 3, 1
- Tyrosine metabolism: 3, 5
- Butanoate metabolism: 2, 5
- Fatty acid oxidation: 2, 3
- Citric acid cycle: 2, 0
- tRNA Charging: 2, 1
- ROS detoxification: 2, 2
- Benzoate degradation: 1, 1
- Ascorbate and aldarate metabolism: 1, 1
- Biotin metabolism: 1, 3
- Lipopolysaccharide biosynthesis: 1, 1
- Miscellaneous: 1, 1
- Histidine metabolism: 1, 1
- Biosynthesis of siderophore group nonribosomal peptides: 1, 1
- Glyoxylate and dicarboxylate metabolism: 1, 1
- Oxidative phosphorylation: 1, 1
- Lipoate metabolism: 1, 1
- Others: 1, 2
- Sulfur metabolism: 1, 2
- Methane metabolism: 1, 0
- Unassigned: 1, 3